MGYG000314508.gff (ParkinsonLab/ChickenGIT_modeling): phosphatidylcholine biosynthesis I
Organism: an organism or community that the file does not name
4 reactions and 1 gene.
The model file names no subsystems; reactions are grouped by the subsystem or pathway that their identifiers have in BiGG, VMH, KEGG or MetaCyc, so a group may be only a fragment of its pathway.

1. CDP-choline:1,2-diacyl-sn-glycerol cholinephosphotransferase, EC 2.7.8.2, 2.7.8.16
   CDPcholine + 1,2-Diacyl-sn-glycerol -> H+ + CMP + Lecithin  (cytosol)
   Genes: MGYG000314508_2_56544_57425
   KEGG R01321; MetaNetX MNXR106923

2. CDP-choline:1-alkyl-2-acetylglycerol cholinephosphotransferase, EC 2.7.8.2, 2.7.8.16
   CDPcholine + 1-Alkyl-2-acetyl-sn-glycerol <-> H+ + CMP + 2-Acetyl-1-alkyl-sn-glycero-3-phosphocholine  (cytosol)
   Genes: MGYG000314508_2_56544_57425
   KEGG R04321; MetaNetX MNXR108810

3. CMP-N-trimethyl-2-aminoethylphosphonate:1,2-diacylglycerol cholinephosphotransferase, EC 2.7.8.2, 2.7.8.16
   1,2-Diacyl-sn-glycerol + CMP-2-trimethylaminoethylphosphonate <-> H+ + CMP + Diacylglyceryl-2-trimethylaminoethylphosphonate  (cytosol)
   Genes: MGYG000314508_2_56544_57425
   KEGG R04922; MetaNetX MNXR109221

4. rxn07266, EC 2.7.8.2, 2.7.8.16
   CDPcholine + 1-Alkyl-2-acylglycerol <-> H+ + CMP + 1-Radyl-2-acyl-sn-glycero-3-phosphocholine  (cytosol)
   Genes: MGYG000314508_2_56544_57425
   MetaNetX MNXR95531